Exchange and demand reactions in Paenibacillus polymyxa
Subsystem of Paenibacillus_polymyxa_IIF5SW_B3 (RamanLab/Metabolic-Modelling-of-the-ISS-Microbiome), a genome-scale metabolic model of Paenibacillus polymyxa. It holds 101 reactions.

Boundary reactions, extracellular space, both ways: Gly-Gln; Phosphate; L-methionine R-oxide; Gly-Leu; Thiamin; L-Lysine; Maltohexaose; crotonobetaine; Menaquinone 7; O2; D-Mannose; Mg; L-Lactate; LACT; K+; Glycerol-3-phosphate; Dulcose; L-Arginine; ARSENOBETAINE; L-Methionine; GLCN; D-Methionine; ala-L-glu-L; Melibiose; CELB; L-Arabinose; H2O; Galactose; Cys-Gly; Sucrose; N-Acetyl-D-glucosamine; Ursin; L-Glutamate; Gly-Phe; Ferrichrome; D-Fructose; D-Mannitol; Zn2+; ocdca; XAN; Maltose; Cu2+; Pb; Butyro-betaine; Sorbitol; Na+; gly-asp-L; Ala-His; Spermidine; met-L-ala-L; PPi; Glycerol; Ornithine; Mn2+; GLUM; Salicin; gly-pro-L; Gly-Cys; Putrescine; Hg2+; Uracil; gly-asn-L; D-Lactate; Xanthosine; 2-keto-3-deoxygluconate; CO2; BET; L-alanylglycine; H2S2O3; Fe(III)dicitrate; NH3; Citrate; HYXN; gly-glu-L; Gly-Met; Cl-; Co2+; Folate; L-Methionine S-oxide; Riboflavin; Ala-Gln; Sulfate; ala-L-Thr-L; TRHL; L-Isoleucine; H+; L-Aspartate; Heme; Gly-Tyr; Ca2+; fe3; Palmitate; D-Glucose; Xylose; L-Malate; ala-L-asp-L; Amylotriose; Ala-Leu; Cd2+.
Boundary reactions, cytosol, leaves the system: Biomass; glycogen(n-1).